NAD metabolism in Escherichia coli MP021017 6
Subsystem of AGORA2 Escherichia coli MP021017 6, a genome-scale metabolic model of Escherichia coli MP021017 6, version 2.01. It holds 20 reactions and 26 genes.

1. L-aspartate oxidase (ASPO1), EC 1.4.3.16
   L-aspartate + Water + O2 → Hydrogen peroxide + Ammonium + Oxaloacetate  (cytosol)
   Genes: WP_001094499.1 or ECMP0210176_RS14955

2. L-aspartate oxidase (ASPO5), EC 1.4.3.16
   L-aspartate + Fumarate → proton + Iminoaspartate + Succinate  (cytosol)

3. quinolinate synthase (QULNS), EC 4.1.99.-
   Dihydroxyacetone phosphate + Iminoaspartate → 2 Water + hydrogenphosphate + quinolinate(2-)  (cytosol)
   Genes: 1116062.3.797.peg

4. Nicotinate-Nucleotide Diphosphorylase (Carboxylating) (NNDPR), EC 2.4.2.19
   2 proton + 5-Phospho-alpha-D-ribose 1-diphosphate + quinolinate(2-) → Carbon dioxide + Nicotinate D-ribonucleotide + Diphosphate  (cytosol)
   Genes: 1116062.3.210.peg

5. Nicotinate-Nucleotide Adenylyltransferase (NNATr), EC 2.7.7.1, 2.7.7.18
   ATP + proton + Nicotinate D-ribonucleotide → Deamino-NAD+ + Diphosphate  (cytosol)
   Genes: 1116062.3.672_4.peg

6. NAD synthase (nh3) (NADS1), EC 6.3.1.5, 6.3.5.1
   ATP + Deamino-NAD+ + Ammonium → AMP + proton + Nicotinamide adenine dinucleotide + Diphosphate  (cytosol)
   Genes: 1116062.3.2022.peg

7. NAD Synthase (Glutamine-Hydrolysing) (NADS2), EC 6.3.5.1
   ATP + Deamino-NAD+ + L-glutamine + Water → AMP + L-glutamate + proton + Nicotinamide adenine dinucleotide + Diphosphate  (cytosol)
   Genes: WP_001410836.1

8. Nicotinate-nucleotide dimethylbenzimidazole phosphoribosyltransferase (NNDMBRT), EC 2.4.2.21
   5,6-Dimethylbenzimidazole + Nicotinate D-ribonucleotide → N1-(5-Phospho-alpha-D-ribosyl)-5,6-dimethylbenzimidazole + proton + Nicotinate  (cytosol)
   Genes: WP_001166160.1 or ECMP0210176_RS11720

9. NAPRTase (NAPRT), EC 2.4.2.11
   proton + Nicotinate + 5-Phospho-alpha-D-ribose 1-diphosphate → Nicotinate D-ribonucleotide + Diphosphate  (cytosol)
   Genes: ECMP0210176_RS05145 or WP_001295348.1

10. Nicotinate D-Ribonucleotide Phosphohydrolase (NT5C), EC 3.1.3.-, 3.1.3.5
   Water + Nicotinate D-ribonucleotide → Nicotinate D-ribonucleoside + hydrogenphosphate  (cytosol)
   Genes: ECMP0210176_RS02625

11. nucleotide phosphatase (NP1_r), EC 2.4.2.1
   proton + Nicotinate + alpha-D-Ribose 1-phosphate ⇌ Nicotinate D-ribonucleoside + hydrogenphosphate  (cytosol)
   Genes: ECMP0210176_RS00405 or (WP_000224877.1 or WP_024197564.1)

12. L-aspartate oxidase (ASPO6), EC 1.4.3.16
   L-aspartate + O2 → Hydrogen peroxide + proton + Iminoaspartate  (cytosol)
   Genes: 1116062.3.2970.peg

13. NAD Kinase (NADK), EC 2.7.1.23
   ATP + Nicotinamide adenine dinucleotide → ADP + proton + Nicotinamide adenine dinucleotide phosphate  (cytosol)
   Genes: ECMP0210176_RS15150

14. NAD kinase (dTTP) (NADK2), EC 2.7.1.23
   dTTP + Nicotinamide adenine dinucleotide → dTDP + proton + Nicotinamide adenine dinucleotide phosphate  (cytosol)
   Genes: ECMP0210176_RS15150

15. NADP phosphatase (NADPPPS), EC 3.1.3.-, 3.1.3.1, 3.1.3.2
   Water + Nicotinamide adenine dinucleotide phosphate → Nicotinamide adenine dinucleotide + hydrogenphosphate  (cytosol)
   Genes: WP_001301338.1

16. nicotinamide-nucleotide adenylyltransferase (NMNAT), EC 2.7.7.1, 2.7.7.18
   ATP + proton + NMN → Nicotinamide adenine dinucleotide + Diphosphate  (cytosol)
   Genes: ECMP0210176_RS00435 or ECMP0210176_RS03295

17. NMN phosphatase (NMNPH), EC 3.1.3.2
   ADP + proton + NMN → ATP + N-Ribosylnicotinamide  (cytosol)
   Genes: ECMP0210176_RS00435 or ECMP0210176_RS00625

18. Purine-Nucleoside Phosphorylase (PNP), EC 2.4.2.-, 2.4.2.1
   hydrogenphosphate + N-Ribosylnicotinamide ⇌ proton + Nicotinamide + alpha-D-Ribose 1-phosphate  (cytosol)
   Genes: ECMP0210176_RS00405 or (WP_000224877.1 or WP_024197564.1)

19. nicotinamidase (NNAM), EC 3.5.1.19
   Water + Nicotinamide → Nicotinate + Ammonium  (cytosol)
   Genes: ECMP0210176_RS10325

20. NAD(P) transhydrogenase (B-specific) (THD1), EC 1.6.1.1
   Nicotinamide adenine dinucleotide + Nicotinamide adenine dinucleotide phosphate - reduced ⇌ Nicotinamide adenine dinucleotide - reduced + Nicotinamide adenine dinucleotide phosphate  (cytosol)
   Genes: ECMP0210176_RS22660 or ECMP0210176_RS09195 or (WP_000014036.1 or ECMP0210176_RS09190)